Transport, Inner Membrane in an organism that the file does not name
Subsystem of Published model iTH366, a genome-scale metabolic model of an organism that the file does not name. It holds 3 reactions.
The model file names no subsystems; reactions are grouped by the subsystem or pathway that their identifiers have in BiGG, VMH, KEGG or MetaCyc, so a group may be only a fragment of its pathway.

- Ethanolamine [extraorganism] + H [extraorganism] → Ethanolamine [cytosol] + H [cytosol]. Ethanolamine transport in via proton symport, no gene assigned.
- D Fructose 6 phosphate [extraorganism] + 2 Phosphate [cytosol] → D Fructose 6 phosphate [cytosol] + 2 Phosphate [extraorganism]. Fructose-6-phosphate transport via phosphate antiport, no gene assigned.
- D Glucose 6 phosphate [extraorganism] + 2 Phosphate [cytosol] → D Glucose 6 phosphate [cytosol] + 2 Phosphate [extraorganism]. Glucose-6-phosphate transport via phosphate antiport, no gene assigned.